A KEGG organism pathway
Organism: Rhodococcus sp. WMMA185 (Prokaryotes > Bacteria > Actinomycetota > Rhodococcus)
Projected from a reference pathway through KEGG orthologs, so not all of it need apply to this organism.

Reaction sequence 1 (genes listed for only part of it):
(1) CO2 + D-Ribulose 1,5-bisphosphate => 3-Phospho-D-glycerate. Reaction R00024. No gene is listed for this step.
(2) 3-Phospho-D-glycerate => 3-Phospho-D-glyceroyl phosphate. ATP + 3-Phospho-D-glycerate <=> ADP + 3-Phospho-D-glyceroyl phosphate (R01512, EC 2.7.2.3). Catalysed by phosphoglycerate kinase: BFN03_07435.
(3) 3-Phospho-D-glyceroyl phosphate => D-Glyceraldehyde 3-phosphate. D-Glyceraldehyde 3-phosphate + Orthophosphate + NAD+ <=> 3-Phospho-D-glyceroyl phosphate + NADH + H+ (R01061, EC 1.2.1.12). Catalysed by glyceraldehyde 3-phosphate dehydrogenase (phosphorylating): BFN03_07430.
(4) D-Glyceraldehyde 3-phosphate <=> Glycerone phosphate (R01015, EC 5.3.1.1). Catalysed by triosephosphate isomerase (TIM): BFN03_07440.
(5) D-Glyceraldehyde 3-phosphate + Glycerone phosphate => D-Fructose 1,6-bisphosphate. D-Fructose 1,6-bisphosphate <=> Glycerone phosphate + D-Glyceraldehyde 3-phosphate (R01068, EC 4.1.2.13). Catalysed by fructose-bisphosphate aldolase, class II: BFN03_01340.
(6) D-Fructose 1,6-bisphosphate => D-Fructose 6-phosphate. D-Fructose 1,6-bisphosphate + H2O <=> D-Fructose 6-phosphate + Orthophosphate (R00762, EC 3.1.3.11). Catalysed by fructose-1,6-bisphosphatase II: BFN03_02240.
(7) D-Fructose 6-phosphate + D-Glyceraldehyde 3-phosphate <=> D-Erythrose 4-phosphate + D-Xylulose 5-phosphate (R01067, EC 2.2.1.1). Catalysed by transketolase: BFN03_07495.
(8) D-Erythrose 4-phosphate + Glycerone phosphate => Sedoheptulose 1,7-bisphosphate. Sedoheptulose 1,7-bisphosphate <=> Glycerone phosphate + D-Erythrose 4-phosphate (R01829, EC 4.1.2.13). Catalysed by fructose-bisphosphate aldolase, class II: BFN03_01340.
(9) From the product of step 7: D-Erythrose 4-phosphate + D-Fructose 6-phosphate => Sedoheptulose 7-phosphate + D-Glyceraldehyde 3-phosphate. Sedoheptulose 7-phosphate + D-Glyceraldehyde 3-phosphate <=> D-Erythrose 4-phosphate + D-Fructose 6-phosphate (R08575, EC 2.2.1.2). Catalysed by transaldolase: BFN03_07490.
(10) From the product of step 8: Sedoheptulose 1,7-bisphosphate => Sedoheptulose 7-phosphate. Reaction R01845. No gene is listed for this step.
(11) Sedoheptulose 7-phosphate + D-Glyceraldehyde 3-phosphate <=> D-Ribose 5-phosphate + D-Xylulose 5-phosphate (R01641, EC 2.2.1.1). Catalysed by transketolase: BFN03_07495.
(12) D-Ribose 5-phosphate <=> D-Ribulose 5-phosphate (R01056, EC 5.3.1.6). Catalysed by ribose 5-phosphate isomerase B: BFN03_10750, BFN03_06900.
(13) From the product of step 11: D-Xylulose 5-phosphate => D-Ribulose 5-phosphate. D-Ribulose 5-phosphate <=> D-Xylulose 5-phosphate (R01529, EC 5.1.3.1). Catalysed by ribulose-phosphate 3-epimerase: BFN03_07380.
(14) D-Ribulose 5-phosphate => D-Ribulose 1,5-bisphosphate. Reaction R01523. No gene is listed for this step.

Further reactions:
  Phosphoenolpyruvate => Oxaloacetate. Orthophosphate + Oxaloacetate <=> H2O + Phosphoenolpyruvate + CO2 (R00345, EC 4.1.1.31). Catalysed by phosphoenolpyruvate carboxylase: BFN03_07450.

Name of this pathway: Carbon fixation in photosynthetic organisms - Rhodococcus sp. WMMA185
KEGG pathway rhw00710
Class: Metabolism > Energy metabolism
